Inositol phosphate metabolism in [Clostridium] sp. CAG:349 (metagenomic species pangenome msp_0854)
Subsystem of Gut microbiome atlas model msp_0854, a genome-scale metabolic model of [Clostridium] sp. CAG:349 (metagenomic species pangenome msp_0854). It holds 3 reactions.
The model file names no subsystems; reactions are grouped by the subsystem or pathway that their identifiers have in BiGG, VMH, KEGG or MetaCyc, so a group may be only a fragment of its pathway.

1. myo-Inositol 1-phosphate phosphahydrolase, EC 3.1.3.25
   H2O + Inositol 1-phosphate -> Phosphate + H+ + L-Inositol  (cytosol)

2. myo-Inositol 4-phosphate phosphahydrolase, EC 3.1.3.25
   H2O + Inositol 4-phosphate -> Phosphate + H+ + L-Inositol  (cytosol)

3. 2,4,6/3,5-Pentahydroxycyclohexanone hydro-lyase, EC 4.2.1.44
   2-Inosose -> H2O + DKDI  (cytosol)